# phospholipid biosynthesis CL(16:0/15:0cyclo/19:0cycv8c/16:0) (PW001246)

Organism: Escherichia coli K-12 MG1655
Source: ECMDB

## Proteins
1-acyl-sn-glycerol-3-phosphate acyltransferase (plsC, b3018, P26647); Acyl carrier protein (acpP, b1094, P0A6A8); CDP-diacylglycerol--glycerol-3-phosphate 3-phosphatidyltransferase (pgsA, b1912, P0ABF8); CDP-diacylglycerol--serine O-phosphatidyltransferase (pssA, b2585, P23830); Cardiolipin synthase C (clsC, b1046, P75919); Glycerol-3-phosphate acyltransferase (plsB, b4041, P0A7A7); Glycerol-3-phosphate dehydrogenase [NAD(P)+] (gpsA, b3608, P0A6S7); Phosphatidate cytidylyltransferase (cdsA, b0175, P0ABG1); Phosphatidylglycerophosphatase A (pgpA, b0418, P18200); Phosphatidylglycerophosphatase B (pgpB, b1278, P0A924); Phosphatidylserine decarboxylase proenzyme (psd, b4160, P0A8K1)

## Metabolites
CDP-DG(19:1(9Z)/18:1(9Z)); CL(16:0/15:0cyclo/19:0cycv8c/16:0); Carbon dioxide; Coenzyme A; Cytidine monophosphate; Cytidine triphosphate; DG(19:1(9Z)/18:1(9Z)/0:0); Dihydroxyacetone phosphate; Ethanolamine; Glycerol 3-phosphate; Hydrogen ion; L-Serine; LPA(18:1(9Z)/0:0); NADP; NADPH; Octadecenoyl-CoA (N-C18:1CoA); PE(15:0/19:iso); PG(16:0/16:0); PGP(16:0/16:0); PGP(18:1(9Z)/18:1(9Z)); PS(15:0/19:iso); PS(19:iso/18:1(9Z)); Phosphate; Pyrophosphate; Stearoyl-CoA; Water

## Reactions of these enzymes among the pathway's metabolites
1. Dihydroxyacetone phosphate + Hydrogen Ion + NADPH => NADP + Glycerol 3-phosphate; enzyme: Glycerol-3-phosphate dehydrogenase [NAD(P)+] (gpsA)
2. DG(19:1(9Z)/18:1(9Z)/0:0) + Hydrogen Ion + Cytidine triphosphate => Pyrophosphate + CDP-DG(19:1(9Z)/18:1(9Z)); enzyme: Phosphatidate cytidylyltransferase (cdsA)
3. CDP-DG(19:1(9Z)/18:1(9Z)) + Glycerol 3-phosphate => Hydrogen Ion + Cytidine monophosphate + PGP(18:1(9Z)/18:1(9Z)); enzyme: CDP-diacylglycerol--glycerol-3-phosphate 3-phosphatidyltransferase (pgsA)
4. CDP-DG(19:1(9Z)/18:1(9Z)) + Glycerol 3-phosphate => PGP(16:0/16:0) + Cytidine monophosphate + Hydrogen Ion; enzyme: CDP-diacylglycerol--glycerol-3-phosphate 3-phosphatidyltransferase (pgsA)
5. PGP(16:0/16:0) + Water => PG(16:0/16:0) + Phosphate; enzyme: Phosphatidylglycerophosphatase A (pgpA), Phosphatidylglycerophosphatase B (pgpB)